Histidine metabolism - Pseudoalteromonas sp. APM04
KEGG pathway psad00340
Organism: Pseudoalteromonas sp. APM04 (Prokaryotes > Bacteria > other Gammaproteobacteria > Pseudoalteromonas)
Projected from a reference pathway through KEGG orthologs, so not all of it need apply to this organism.
Only part of this genome's gene assignments is listed here.
Class: Metabolism > Amino acid metabolism

## Reactions
D-erythro-1-(Imidazol-4-yl)glycerol 3-phosphate => 3-(Imidazol-4-yl)-2-oxopropyl phosphate. D-erythro-1-(Imidazol-4-yl)glycerol 3-phosphate <=> 3-(Imidazol-4-yl)-2-oxopropyl phosphate + H2O (R03457, EC 4.2.1.19). Catalysed by imidazoleglycerol-phosphate dehydratase / histidinol-phosphatase: hisB (MTP24_16150).
L-Histidinol phosphate => L-Histidinol. L-Histidinol phosphate + H2O <=> L-Histidinol + Orthophosphate (R03013, EC 3.1.3.15). Catalysed by imidazoleglycerol-phosphate dehydratase / histidinol-phosphatase: hisB.
L-Glutamate + L-Cysteine => gamma-L-Glutamyl-L-cysteine. ATP + L-Glutamate + L-Cysteine <=> ADP + Orthophosphate + gamma-L-Glutamyl-L-cysteine (R00894, EC 6.3.2.2). Catalysed by glutamate---cysteine ligase: gshA (MTP24_04680).
